Lactobacillus sp. UMNPBX12 (Tjmoutinho/Lactobacillus): Glycolysis / Gluconeogenesis
Organism: Lactobacillus sp. UMNPBX12
17 reactions and 20 genes.
The model file names no subsystems; reactions are grouped by the subsystem or pathway that their identifiers have in BiGG, VMH, KEGG or MetaCyc, so a group may be only a fragment of its pathway.

1. ATP:oxaloacetate carboxy-lyase (transphosphorylating;phosphoenolpyruvate-forming), EC 4.1.1.49
   ATP + Oxaloacetate -> ADP + CO2 + Phosphoenolpyruvate  (cytosol)
   Genes: 2042035_._3_._peg_._885

2. ITP:oxaloacetate carboxy-lyase (adding ITP; phosphoenolpyruvate-forming), EC 4.1.1.32
   Oxaloacetate + ITP <-> CO2 + Phosphoenolpyruvate + IDP  (cytosol)
   Genes: 2042035_._3_._peg_._1630

3. ATP:pyruvate 2-O-phosphotransferase, EC 2.7.1.40
   ATP + Pyruvate <-> ADP + Phosphoenolpyruvate + H+  (cytosol)
   Genes: 2042035_._3_._peg_._274

4. 2-phospho-D-glycerate hydro-lyase (phosphoenolpyruvate-forming), EC 4.2.1.11
   2-Phospho-D-glycerate <-> H2O + Phosphoenolpyruvate  (cytosol)
   Genes: 2042035_._3_._peg_._754

5. Salicin 6-phosphate glucohydrolase, EC 3.2.1.86
   H2O + Salicin-6P -> beta-D-Glucose 6-phosphate + Saligenin  (cytosol)
   Genes: (2042035_._3_._peg_._1042 or 2042035_._3_._peg_._1184 or 2042035_._3_._peg_._746 or 2042035_._3_._peg_._750) or (2042035_._3_._peg_._1042 or 2042035_._3_._peg_._1184 or 2042035_._3_._peg_._746 or 2042035_._3_._peg_._750)

6. beta-D-Glucose 6-phosphate ketol-isomerase, EC 5.3.1.9
   beta-D-Glucose 6-phosphate <-> D-fructose-6-phosphate  (cytosol)
   Genes: 2042035_._3_._peg_._1067

7. alpha-D-Glucose 6-phosphate ketol-isomerase, EC 5.1.3.15, 5.3.1.9
   D-glucose-6-phosphate <-> beta-D-Glucose 6-phosphate  (cytosol)
   Genes: 2042035_._3_._peg_._1067

8. D-Glyceraldehyde-3-phosphate:NAD+ oxidoreductase(phosphorylating), EC 1.2.1.12, 1.2.1.59
   NAD + Phosphate + Glyceraldehyde3-phosphate <-> NADH + H+ + 1,3-Bisphospho-D-glycerate  (cytosol)
   Genes: 2042035_._3_._peg_._1018

9. ATP:3-phospho-D-glycerate 1-phosphotransferase, EC 2.7.2.3
   ATP + 3-Phosphoglycerate <-> ADP + 1,3-Bisphospho-D-glycerate  (cytosol)
   Genes: 2042035_._3_._peg_._1019

10. GTP:oxaloacetate carboxy-lyase (adding GTP;phosphoenolpyruvate-forming), EC 4.1.1.32
   Oxaloacetate + GTP -> CO2 + GDP + Phosphoenolpyruvate  (cytosol)
   Genes: 2042035_._3_._peg_._1630

11. (S)-Lactate:NAD+ oxidoreductase, EC 1.1.1.27
   NAD + L-Lactate <-> NADH + Pyruvate + H+  (cytosol)
   Genes: (2042035_._3_._peg_._1191 or 2042035_._3_._peg_._830 or 2042035_._3_._peg_._857) or (2042035_._3_._peg_._1191 or 2042035_._3_._peg_._830 or 2042035_._3_._peg_._857)

12. D-glyceraldehyde-3-phosphate aldose-ketose-isomerase, EC 5.3.1.1
   Glyceraldehyde3-phosphate <-> Glycerone-phosphate  (cytosol)
   Genes: 2042035_._3_._peg_._1020

13. Arbutin 6-phosphate glucohydrolase, EC 3.2.1.86
   H2O + Arbutin-6P -> Quinol + beta-D-Glucose 6-phosphate  (cytosol)
   Genes: (2042035_._3_._peg_._1042 or 2042035_._3_._peg_._1184 or 2042035_._3_._peg_._746 or 2042035_._3_._peg_._750) or (2042035_._3_._peg_._1042 or 2042035_._3_._peg_._1184 or 2042035_._3_._peg_._746 or 2042035_._3_._peg_._750)

14. 2-Phospho-D-glycerate 2,3-phosphomutase, EC 5.4.2.1, 5.4.2.11, 5.4.2.12
   2-Phospho-D-glycerate <-> 3-Phosphoglycerate  (cytosol)
   Genes: 2042035_._3_._peg_._361 or 2042035_._3_._peg_._581

15. Ethanol:NAD+ oxidoreductase, EC 1.1.1.1, 1.1.1.71
   NAD + Ethanol <-> NADH + H+ + Acetaldehyde  (cytosol)
   Genes: 2042035_._3_._peg_._895 or 2042035_._3_._peg_._895

16. alpha-D-Glucose 1-phosphate 1,6-phosphomutase, EC 5.4.2.2, 5.4.2.5
   Glucose-1-phosphate <-> D-glucose-6-phosphate  (cytosol)
   Genes: 2042035_._3_._peg_._1314

17. D-glucose 1-epimerase, EC 5.1.3.3
   D-Glucose <-> beta-D-Glucose  (cytosol)
   Genes: 2042035_._3_._peg_._1581

Genes: 2042035_._3_._peg_._885, 2042035_._3_._peg_._1630, 2042035_._3_._peg_._274, 2042035_._3_._peg_._1042, 2042035_._3_._peg_._1184, 2042035_._3_._peg_._746, 2042035_._3_._peg_._750, 2042035_._3_._peg_._1018, 2042035_._3_._peg_._1067, 2042035_._3_._peg_._1191, 2042035_._3_._peg_._830, 2042035_._3_._peg_._857, 2042035_._3_._peg_._1020, 2042035_._3_._peg_._1019, 2042035_._3_._peg_._361, 2042035_._3_._peg_._581, 2042035_._3_._peg_._895, 2042035_._3_._peg_._754, 2042035_._3_._peg_._1314, 2042035_._3_._peg_._1581